Brevundimonas-naejangsanensis (paromita98/RECONSTRUCTION-OF-GENOME-SCALE-METABOLIC-MODEL): L-histidine degradation V
Organism: Brevundimonas naejangsanensis
3 reactions and 1 gene.

1. L-phenylalanine:pyruvate aminotransferase, EC 2.6.1.58
   Pyruvate + L-Phenylalanine ⇌ L-Alanine + Phenylpyruvate  (cytosol)

2. L-tyrosine:pyruvate aminotransferase, EC 2.6.1.58
   Pyruvate + L-Tyrosine ⇌ L-Alanine + p-hydroxyphenylpyruvate  (cytosol)

3. L-Phenylalanine:2-oxoglutarate aminotransferase, EC 2.6.1.1, 2.6.1.57, 2.6.1.27
   2-Oxoglutarate + L-Phenylalanine ⇌ L-Glutamate + Phenylpyruvate  (cytosol)
   Genes: NZ_CP032707_1_2413705_2412515